Folate Metabolism in Clostridium ihumii AP5
Subsystem of EMBL GEMs Clostridium ihumii AP5, a genome-scale metabolic model of Clostridium ihumii AP5. It holds 9 reactions and 11 genes.
The model file names no subsystems; reactions are grouped by the subsystem or pathway that their identifiers have in BiGG, VMH, KEGG or MetaCyc, so a group may be only a fragment of its pathway.

reaction | equation | compartment | EC | gene rule | PMID
Formimidoyltransferase cyclodeaminase reversible | 2 H+ + 5forthf c => 5,10-Methenyltetrahydrofolate + Ammonium | cytosol | 4.3.1.4 | - | -
Methenyltetrahydrofolate cyclohydrolase | H2O + 5,10-Methenyltetrahydrofolate <=> 10-Formyltetrahydrofolate + H+ | cytosol | 3.5.4.9 | WP_040329343.1 or WP_040330218.1 or WP_040330853.1 | -
Methylenetetrahydrofolate dehydrogenase (NADP) | 5,10-Methylenetetrahydrofolate + Nicotinamide adenine dinucleotide phosphate <=> 5,10-Methenyltetrahydrofolate + Nicotinamide adenine dinucleotide phosphate - reduced | cytosol | 1.5.1.5 | WP_040329343.1 | -
Glycolaldehyde dehydrogenase | Glycolaldehyde + H2O + Nicotinamide adenine dinucleotide => Glycolate + 2 H+ + Nicotinamide adenine dinucleotide - reduced | cytosol | 1.2.1.21 | WP_040328172.1 | -
Formimidoyltransferase cyclodeaminase | L-Glutamate + 5forthf c <=> H+ + 5,6,7,8-Tetrahydrofolate + N-Formimidoyl-L-glutamate | cytosol | 4.3.1.4 | WP_040330217.1 | -
Formate-tetrahydrofolate ligase | ATP + Formate + 5,6,7,8-Tetrahydrofolate => 10-Formyltetrahydrofolate + ADP + Phosphate | cytosol | 6.3.4.3 | WP_040329343.1 or WP_040330853.1 | -
Glycine Cleavage System | Glycine + Nicotinamide adenine dinucleotide + 5,6,7,8-Tetrahydrofolate => CO2 + 5,10-Methylenetetrahydrofolate + Nicotinamide adenine dinucleotide - reduced + Ammonium | cytosol | 2.1.2.10 | WP_040330014.1 and WP_040330016.1 and WP_040330017.1 and WP_040330018.1 and WP_040330019.1 | -
2-amino-4-hydroxy-6-hydroxymethyldihydropteridine diphosphokinase | ATP + 2 Amino 4 hydroxy 6 hydroxymethyl 7 8 dihydropteridine => AMP + H+ + 2 Amino 4 hydroxy 6 hydroxymethyl 7 8 dihydropteridine diphosphate | cytosol | - | WP_040329132.1 | -
Dihydropteroate synthase | 4-Aminobenzoate + 2 Amino 4 hydroxy 6 hydroxymethyl 7 8 dihydropteridine diphosphate => Dihydropteroate + Diphosphate | cytosol | 2.5.1.15 | - | -